Nicotinate and nicotinamide metabolism in an organism or community that the file does not name
Subsystem of iCTH728 (maranasgroup/iCTH669), a genome-scale metabolic model of an organism or community that the file does not name. It holds 3 reactions and 2 genes.
The model file names no subsystems; reactions are grouped by the subsystem or pathway that their identifiers have in BiGG, VMH, KEGG or MetaCyc, so a group may be only a fragment of its pathway.

- ATP_c + Nicotinate ribonucleotide c → Deamido NAD c + PPi_c in the cytosol. Nicotinate nucleotide adenylyltransferase (EC 2.7.7.18), encoded by CLO1313_RS05180_CDS_1. Rhea 22860, 22861, 22862, 22863; KEGG R03005; MetaNetX MNXR3836.
- L Aspartate c + NAD_c → H plus c + Iminoaspartate_c + NADH_c in the cytosol. L-aspartate oxidase (EC 1.4.1.21), encoded by CLO1313_RS15335_CDS_1. KEGG R07410.
- L Aspartate c + NADP_c → H plus c + Iminoaspartate_c + NADPH_c in the cytosol. L-aspartate oxidase (nadp) (EC 1.4.1.21), encoded by CLO1313_RS15335_CDS_1. KEGG R07407.